One subsystem of Clostridium bartlettii DSM 16795 (cgj-tang/MAMBO_MCMC_run), a genome-scale metabolic model of Intestinibacter bartlettii DSM 16795: 11 reactions and 120 genes.
The model file names no subsystems; reactions are grouped by the subsystem or pathway that their identifiers have in BiGG, VMH, KEGG or MetaCyc, so a group may be only a fragment of its pathway.

1. DM atp(c)
   ATP + Water -> ADP + proton + hydrogenphosphate  (cytosol)

2. DNA replication
   -> DNA replication  (cytosol)
   Genes: (0000000.0.peg.10 and 0000000.0.peg.11 and 0000000.0.peg.2356 and 0000000.0.peg.488 and 0000000.0.peg.6 and 0000000.0.peg.7) or (0000000.0.peg.1273 and 0000000.0.peg.1807) or 0000000.0.peg.1339 or 0000000.0.peg.1566 or 0000000.0.peg.1627 or 0000000.0.peg.2044 or (0000000.0.peg.2051 and 0000000.0.peg.2052) or 0000000.0.peg.2069 or 0000000.0.peg.2088 or (0000000.0.peg.2200 and 0000000.0.peg.32) or 0000000.0.peg.2201 or (0000000.0.peg.2335 and 0000000.0.peg.372) or (0000000.0.peg.2388 and 0000000.0.peg.253) or (0000000.0.peg.2542 and 0000000.0.peg.308) or 0000000.0.peg.26 or 0000000.0.peg.2601 or 0000000.0.peg.267

3. Protein biosynthesis
   -> Protein biosynthesis  (cytosol)
   Genes: 0000000.0.peg.100 and 0000000.0.peg.101 and 0000000.0.peg.102 and 0000000.0.peg.103 and 0000000.0.peg.104 and 0000000.0.peg.105 and 0000000.0.peg.1057 and 0000000.0.peg.1058 and 0000000.0.peg.106 and 0000000.0.peg.107 and 0000000.0.peg.108 and 0000000.0.peg.109 and 0000000.0.peg.110 and 0000000.0.peg.111 and 0000000.0.peg.116 and 0000000.0.peg.117 and 0000000.0.peg.1177 and 0000000.0.peg.118 and 0000000.0.peg.119 and 0000000.0.peg.1191 and 0000000.0.peg.1192 and 0000000.0.peg.1196 and 0000000.0.peg.1197 and 0000000.0.peg.12 and 0000000.0.peg.1205 and 0000000.0.peg.121 and 0000000.0.peg.126 and 0000000.0.peg.127 and 0000000.0.peg.1323 and 0000000.0.peg.1337 and 0000000.0.peg.1364 and 0000000.0.peg.1375 and 0000000.0.peg.1377 and 0000000.0.peg.1439 and 0000000.0.peg.1480 and 0000000.0.peg.1638 and 0000000.0.peg.1639 and 0000000.0.peg.164 and 0000000.0.peg.1640 and 0000000.0.peg.1641 and 0000000.0.peg.165 and 0000000.0.peg.1674 and 0000000.0.peg.2034 and 0000000.0.peg.204 and 0000000.0.peg.2061 and 0000000.0.peg.2079 and 0000000.0.peg.2083 and 0000000.0.peg.212 and 0000000.0.peg.2145 and 0000000.0.peg.2259 and 0000000.0.peg.2366 and 0000000.0.peg.2400 and 0000000.0.peg.2471 and 0000000.0.peg.25 and 0000000.0.peg.2565 and 0000000.0.peg.2566 and 0000000.0.peg.2579 and 0000000.0.peg.2600 and 0000000.0.peg.2627 and 0000000.0.peg.2637 and 0000000.0.peg.27 and 0000000.0.peg.302 and 0000000.0.peg.31 and 0000000.0.peg.314 and 0000000.0.peg.70 and 0000000.0.peg.78 and 0000000.0.peg.82 and 0000000.0.peg.83 and 0000000.0.peg.84 and 0000000.0.peg.87 and 0000000.0.peg.88 and 0000000.0.peg.91 and 0000000.0.peg.92 and 0000000.0.peg.93 and 0000000.0.peg.94 and 0000000.0.peg.95 and 0000000.0.peg.96 and 0000000.0.peg.97 and 0000000.0.peg.98 and 0000000.0.peg.99

4. RNA transcription
   -> RNA transcription  (cytosol)
   Genes: (0000000.0.peg.120 and 0000000.0.peg.1213 and 0000000.0.peg.13 and 0000000.0.peg.1473 and 0000000.0.peg.1785 and 0000000.0.peg.2042 and 0000000.0.peg.2080 and 0000000.0.peg.2090 and 0000000.0.peg.85 and 0000000.0.peg.86) or (0000000.0.peg.120 and 0000000.0.peg.1213 and 0000000.0.peg.13 and 0000000.0.peg.1628 and 0000000.0.peg.1785 and 0000000.0.peg.2042 and 0000000.0.peg.2080 and 0000000.0.peg.2090 and 0000000.0.peg.85 and 0000000.0.peg.86) or (0000000.0.peg.120 and 0000000.0.peg.1213 and 0000000.0.peg.13 and 0000000.0.peg.1785 and 0000000.0.peg.1982 and 0000000.0.peg.2042 and 0000000.0.peg.2080 and 0000000.0.peg.2090 and 0000000.0.peg.85 and 0000000.0.peg.86)

Boundary reactions, cytosol, leaves the system: 4-Hydroxy-benzyl alcohol; Hydroquinone.

Boundary reactions, cytosol, both ways: 4,5-dihydroxy-2,3-pentanedione; 5,6-Dimethylbenzimidazole.

Boundary reactions, extracellular, leaves the system: Isocaproate; Isovalerate, 3-Methylbutanoate; Lead.

Subsystem: Exchange/demand reaction